One subsystem of gln_o2 (SBRG/MetPath), a genome-scale metabolic model of Escherichia coli str. K-12 substr. MG1655: 246 reactions and 24 genes (part 1 of 2).

reaction | equation | compartment | EC | gene rule | PMID
Acyl-(acyl carrier protein):phosphate acyltransferase (C12:0) | Dodecanoyl-ACP (n-C12:0ACP) + H+ + Phosphate -> Acyl carrier protein + Dodecanoly-phosphate (n-C12:0) | cytosol | - | acpP and plsX | -
Acyl-phosphate:glycerol-3-phosphate acyltransferase (C12:0) | Dodecanoly-phosphate (n-C12:0) + Glycerol 3-phosphate -> 1-dodecanoyl-sn-glycerol 3-phosphate + H+ + Phosphate | cytosol | - | plsY | -
1-tetradecanoyl-sn-glycerol 3-phosphate O-acyltransferase (n-C12:0) | 1-dodecanoyl-sn-glycerol 3-phosphate + Dodecanoyl-ACP (n-C12:0ACP) -> Acyl carrier protein + 1,2-didodecanoyl-sn-glycerol 3-phosphate | cytosol | 2.3.1.51 | plsC | -
CDP-diacylglycerol synthetase (n-C12:0) | CTP + H+ + 1,2-didodecanoyl-sn-glycerol 3-phosphate -> CDP-1,2-didodecanoylglycerol + Diphosphate | cytosol | 2.7.7.41 | cdsA | -
CDP-Diacylglycerol pyrophostatase (n-C12:0) | CDP-1,2-didodecanoylglycerol + H2O -> CMP + 2 H+ + 1,2-didodecanoyl-sn-glycerol 3-phosphate | cytosol | 3.6.1.26 | cdh | -
Phosphatidate phosphatase (n-C12:0) | H2O + 1,2-didodecanoyl-sn-glycerol 3-phosphate -> 1,2-Diacyl-sn-glycerol (didodecanoyl, n-C12:0) + Phosphate | cytosol | - | pgpB | -
Diacylglycerol kinase (n-C12:0) | 1,2-Diacyl-sn-glycerol (didodecanoyl, n-C12:0) + ATP -> ADP + H+ + 1,2-didodecanoyl-sn-glycerol 3-phosphate | cytosol | - | dgkA | -
Phosphatidylglycerol synthase (n-C12:0) | CDP-1,2-didodecanoylglycerol + Glycerol 3-phosphate -> CMP + H+ + Phosphatidylglycerophosphate (didodecanoyl, n-C12:0) | cytosol | 2.7.8.5 | pgsA | -
Phosphatidylglycerol phosphate phosphatase (n-C14:0) | H2O + Phosphatidylglycerophosphate (didodecanoyl, n-C12:0) -> Phosphatidylglycerol (didodecanoyl, n-C12:0) + Phosphate | cytosol | 3.1.3.27 | pgpB or pgpA | -
Lysophospholipase L2 (acyltransferase, 2-acyl-glycerophosphoethanolamine, n-C12:0) | 2-Acyl-sn-glycero-3-phosphoethanolamine (n-C12:0) + Phosphatidylglycerol (didodecanoyl, n-C12:0) -> Acyl phosphatidylglycerol (n-C12:0) + Sn-Glycero-3-phosphoethanolamine | cytosol | - | pldB | -
Glycerophosphodiester phosphodiesterase (Glycerophosphoethanolamine) | Sn-Glycero-3-phosphoethanolamine + H2O -> Ethanolamine + Glycerol 3-phosphate + H+ | cytosol | 3.1.4.2, 3.1.4.46 | ugpQ | -
Acyl-phosphate:glycerol-3-phosphate acyltransferase (C14:0) | Glycerol 3-phosphate + Tetradecanoyl-phosphate (n-C14:0) -> 1-tetradecanoyl-sn-glycerol 3-phosphate + H+ + Phosphate | cytosol | - | plsY | -
1-tetradecanoyl-sn-glycerol 3-phosphate O-acyltransferase (n-C14:0) | 1-tetradecanoyl-sn-glycerol 3-phosphate + Myristoyl-ACP (n-C14:0ACP) -> Acyl carrier protein + 1,2-ditetradecanoyl-sn-glycerol 3-phosphate | cytosol | 2.3.1.51 | plsC | -
CDP-diacylglycerol synthetase (n-C14:0) | CTP + H+ + 1,2-ditetradecanoyl-sn-glycerol 3-phosphate -> CDP-1,2-ditetradecanoylglycerol + Diphosphate | cytosol | 2.7.7.41 | cdsA | -
CDP-Diacylglycerol pyrophostatase (n-C14:0) | CDP-1,2-ditetradecanoylglycerol + H2O -> CMP + 2 H+ + 1,2-ditetradecanoyl-sn-glycerol 3-phosphate | cytosol | 3.6.1.26 | cdh | -
Phosphatidate phosphatase (n-C14:0) | H2O + 1,2-ditetradecanoyl-sn-glycerol 3-phosphate -> 1,2-Diacyl-sn-glycerol (ditetradecanoyl, n-C14:0) + Phosphate | cytosol | - | pgpB | -
Diacylglycerol kinase (n-C14:0) | 1,2-Diacyl-sn-glycerol (ditetradecanoyl, n-C14:0) + ATP -> ADP + H+ + 1,2-ditetradecanoyl-sn-glycerol 3-phosphate | cytosol | - | dgkA | -
Phosphatidylglycerol synthase (n-C14:0) | CDP-1,2-ditetradecanoylglycerol + Glycerol 3-phosphate -> CMP + H+ + Phosphatidylglycerophosphate (ditetradecanoyl, n-C14:0) | cytosol | - | pgsA | -
Phosphatidylglycerol phosphate phosphatase (n-C14:0) | H2O + Phosphatidylglycerophosphate (ditetradecanoyl, n-C14:0) -> Phosphatidylglycerol (ditetradecanoyl, n-C14:0) + Phosphate | cytosol | - | pgpB or pgpA | -
Lysophospholipase L2 (acyltransferase, 2-acyl-glycerophosphoethanolamine, n-C14:0) | 2-Acyl-sn-glycero-3-phosphoethanolamine (n-C14:0) + Phosphatidylglycerol (ditetradecanoyl, n-C14:0) -> Acyl phosphatidylglycerol (n-C14:0) + Sn-Glycero-3-phosphoethanolamine | cytosol | - | pldB | -
Lysophospholipase L2 (acyltransferase, 2-acyl-glycerophosphoglycerol, n-C14:0) | 2-Acyl-sn-glycero-3-phosphoglycerol (n-C14:0) + Phosphatidylglycerol (ditetradecanoyl, n-C14:0) -> Acyl phosphatidylglycerol (n-C14:0) + Glycerophosphoglycerol | cytosol | - | pldB | -
Glycerophosphodiester phosphodiesterase (Glycerophosphoglycerol) | Glycerophosphoglycerol + H2O -> Glycerol + Glycerol 3-phosphate + H+ | cytosol | 3.1.4.46 | ugpQ | -
Acyl-phosphate:glycerol-3-phosphate acyltransferase (C14:1) | Glycerol 3-phosphate + Tetradecanoyl-phosphate (n-C14:1) -> 1-tetradec-7-enoyl-sn-glycerol 3-phosphate + H+ + Phosphate | cytosol | - | plsY | -
1-tetradec-7-enoyl-sn-glycerol 3-phosphate O-acyltransferase (n-C14:1) | 1-tetradec-7-enoyl-sn-glycerol 3-phosphate + Cis-tetradec-7-enoyl-[acyl-carrier protein] (n-C14:1) -> Acyl carrier protein + 1,2-ditetradec-7-enoyl-sn-glycerol 3-phosphate | cytosol | 2.3.1.51 | plsC | -
CDP-diacylglycerol synthetase (n-C14:1) | CTP + H+ + 1,2-ditetradec-7-enoyl-sn-glycerol 3-phosphate -> CDP-1,2-ditetradec-7-enoylglycerol + Diphosphate | cytosol | 2.7.7.41 | cdsA | -
CDP-Diacylglycerol pyrophostatase (n-C14:1) | CDP-1,2-ditetradec-7-enoylglycerol + H2O -> CMP + 2 H+ + 1,2-ditetradec-7-enoyl-sn-glycerol 3-phosphate | cytosol | 3.6.1.26 | cdh | -
Phosphatidate phosphatase (n-C14:1) | H2O + 1,2-ditetradec-7-enoyl-sn-glycerol 3-phosphate -> 1,2-Diacyl-sn-glycerol (ditetradec-7-enoyl, n-C14:1) + Phosphate | cytosol | - | pgpB | -
Diacylglycerol kinase (n-C14:1) | 1,2-Diacyl-sn-glycerol (ditetradec-7-enoyl, n-C14:1) + ATP -> ADP + H+ + 1,2-ditetradec-7-enoyl-sn-glycerol 3-phosphate | cytosol | - | dgkA | -
Phosphatidylglycerol synthase (n-C14:1) | CDP-1,2-ditetradec-7-enoylglycerol + Glycerol 3-phosphate -> CMP + H+ + Phosphatidylglycerophosphate (ditetradec-7-enoyl, n-C14:1) | cytosol | - | pgsA | -
Phosphatidylglycerol phosphate phosphatase (n-C14:1) | H2O + Phosphatidylglycerophosphate (ditetradec-7-enoyl, n-C14:1) -> Phosphatidylglycerol (ditetradec-7-enoyl, n-C14:1) + Phosphate | cytosol | - | pgpB or pgpA | -
Lysophospholipase L2 (acyltransferase, 2-acyl-glycerophosphoethanolamine, n-C14:1) | 2-Acyl-sn-glycero-3-phosphoethanolamine (n-C14:1) + Phosphatidylglycerol (ditetradec-7-enoyl, n-C14:1) -> Acyl phosphatidylglycerol (n-C14:1) + Sn-Glycero-3-phosphoethanolamine | cytosol | - | pldB | -
Lysophospholipase L2 (acyltransferase, 2-acyl-glycerophosphoglycerol, n-C14:1) | 2-Acyl-sn-glycero-3-phosphoglycerol (n-C14:1) + Phosphatidylglycerol (ditetradec-7-enoyl, n-C14:1) -> Acyl phosphatidylglycerol (n-C14:1) + Glycerophosphoglycerol | cytosol | - | pldB | -
Phosphatidylserine syntase (n-C14:1) | CDP-1,2-ditetradec-7-enoylglycerol + L-Serine -> CMP + H+ + Phosphatidylserine (ditetradec-7-enoyl, n-C14:1) | cytosol | - | pssA | -
Phosphatidylserine decarboxylase (n-C14:1) | H+ + Phosphatidylserine (ditetradec-7-enoyl, n-C14:1) -> CO2 + Phosphatidylethanolamine (ditetradec-7-enoyl, n-C14:1) | cytosol | - | psd | -
Acyl-phosphate:glycerol-3-phosphate acyltransferase (C16:0) | Glycerol 3-phosphate + Hexadecanoyl-phosphate (n-C16:0) -> 1-hexadecanoyl-sn-glycerol 3-phosphate + H+ + Phosphate | cytosol | - | plsY | -
1-hexadecanoyl-sn-glycerol 3-phosphate O-acyltransferase (n-C16:0) | 1-hexadecanoyl-sn-glycerol 3-phosphate + Palmitoyl-ACP (n-C16:0ACP) -> Acyl carrier protein + 1,2-dihexadecanoyl-sn-glycerol 3-phosphate | cytosol | 2.3.1.51 | plsC | -
CDP-diacylglycerol synthetase (n-C16:0) | CTP + H+ + 1,2-dihexadecanoyl-sn-glycerol 3-phosphate -> CDP-1,2-dihexadecanoylglycerol + Diphosphate | cytosol | 2.7.7.41 | cdsA | -
CDP-Diacylglycerol pyrophostatase (n-C16:0) | CDP-1,2-dihexadecanoylglycerol + H2O -> CMP + 2 H+ + 1,2-dihexadecanoyl-sn-glycerol 3-phosphate | cytosol | 3.6.1.26 | cdh | -
Phosphatidate phosphatase (n-C16:0) | H2O + 1,2-dihexadecanoyl-sn-glycerol 3-phosphate -> 1,2-Diacyl-sn-glycerol (dihexadecanoyl, n-C16:0) + Phosphate | cytosol | 3.1.3.4 | pgpB | -
Diacylglycerol kinase (n-C16:0) | 1,2-Diacyl-sn-glycerol (dihexadecanoyl, n-C16:0) + ATP -> ADP + H+ + 1,2-dihexadecanoyl-sn-glycerol 3-phosphate | cytosol | 2.7.1.107 | dgkA | -
Phosphatidylglycerol synthase (n-C16:0) | CDP-1,2-dihexadecanoylglycerol + Glycerol 3-phosphate -> CMP + H+ + Phosphatidylglycerophosphate (dihexadecanoyl, n-C16:0) | cytosol | 2.7.8.5 | pgsA | -
Phosphatidylglycerol phosphate phosphatase (n-C16:0) | H2O + Phosphatidylglycerophosphate (dihexadecanoyl, n-C16:0) -> Phosphatidylglycerol (dihexadecanoyl, n-C16:0) + Phosphate | cytosol | 3.1.3.27 | pgpA or pgpB | -
Lysophospholipase L2 (acyltransferase, 2-acyl-glycerophosphoethanolamine, n-C16:0) | 2-Acyl-sn-glycero-3-phosphoethanolamine (n-C16:0) + Phosphatidylglycerol (dihexadecanoyl, n-C16:0) -> Acyl phosphatidylglycerol (n-C16:0) + Sn-Glycero-3-phosphoethanolamine | cytosol | - | pldB | -
Lysophospholipase L2 (acyltransferase, 2-acyl-glycerophosphoglycerol, n-C16:0) | 2-Acyl-sn-glycero-3-phosphoglycerol (n-C16:0) + Phosphatidylglycerol (dihexadecanoyl, n-C16:0) -> Acyl phosphatidylglycerol (n-C16:0) + Glycerophosphoglycerol | cytosol | - | pldB | -
Phosphatidylserine syntase (n-C16:0) | CDP-1,2-dihexadecanoylglycerol + L-Serine -> CMP + H+ + Phosphatidylserine (dihexadecanoyl, n-C16:0) | cytosol | 2.7.8.8 | pssA | -
Phosphatidylserine decarboxylase (n-C16:0) | H+ + Phosphatidylserine (dihexadecanoyl, n-C16:0) -> CO2 + Phosphatidylethanolamine (dihexadecanoyl, n-C16:0) | cytosol | 4.1.1.65 | psd | -
Acyl-phosphate:glycerol-3-phosphate acyltransferase (C16:1) | Glycerol 3-phosphate + Hexadecanoyl-phosphate (n-C16:1) -> 1-hexadec-9-enoyl-sn-glycerol 3-phosphate + H+ + Phosphate | cytosol | - | plsY | -
1-hexadec-7-enoyl-sn-glycerol 3-phosphate O-acyltransferase (n-C16:1) | 1-hexadec-9-enoyl-sn-glycerol 3-phosphate + Cis-hexadec-9-enoyl-[acyl-carrier protein] (n-C16:1) -> Acyl carrier protein + 1,2-dihexadec-9-enoyl-sn-glycerol 3-phosphate | cytosol | 2.3.1.51 | plsC | -
CDP-diacylglycerol synthetase (n-C16:1) | CTP + H+ + 1,2-dihexadec-9-enoyl-sn-glycerol 3-phosphate -> CDP-1,2-dihexadec-9-enoylglycerol + Diphosphate | cytosol | 2.7.7.41 | cdsA | -
CDP-Diacylglycerol pyrophostatase (n-C16:1) | CDP-1,2-dihexadec-9-enoylglycerol + H2O -> CMP + 2 H+ + 1,2-dihexadec-9-enoyl-sn-glycerol 3-phosphate | cytosol | 3.6.1.26 | cdh | -
Phosphatidate phosphatase (n-C16:1) | H2O + 1,2-dihexadec-9-enoyl-sn-glycerol 3-phosphate -> 1,2-Diacyl-sn-glycerol (dihexadec-9-enoyl, n-C16:1) + Phosphate | cytosol | - | pgpB | -
Diacylglycerol kinase (n-C16:1) | 1,2-Diacyl-sn-glycerol (dihexadec-9-enoyl, n-C16:1) + ATP -> ADP + H+ + 1,2-dihexadec-9-enoyl-sn-glycerol 3-phosphate | cytosol | - | dgkA | -
Phosphatidylglycerol synthase (n-C16:1) | CDP-1,2-dihexadec-9-enoylglycerol + Glycerol 3-phosphate -> CMP + H+ + Phosphatidylglycerophosphate (dihexadec-9-enoyl, n-C16:1) | cytosol | 2.7.8.5 | pgsA | -
Phosphatidylglycerol phosphate phosphatase (n-C16:1) | H2O + Phosphatidylglycerophosphate (dihexadec-9-enoyl, n-C16:1) -> Phosphatidylglycerol (dihexadec-9-enoyl, n-C16:1) + Phosphate | cytosol | 3.1.3.27 | pgpB or pgpA | -
Cyclopropane fatty acid synthase (Phosphatidylglycerol, n-C16:0) | 2 S-Adenosyl-L-methionine + Phosphatidylglycerol (dihexadec-9-enoyl, n-C16:1) -> 2 S-Adenosyl-L-homocysteine + Cyclopropane phosphatidylglycerol (dihexadec-9,10-cyclo-anoyl, n-C16:0 cyclo) + 2 H+ | cytosol | 2.1.1.79 | cfa | -
Lysophospholipase L2 (acyltransferase, 2-acyl-glycerophosphoethanolamine, n-C16:1) | 2-Acyl-sn-glycero-3-phosphoethanolamine (n-C16:1) + Phosphatidylglycerol (dihexadec-9-enoyl, n-C16:1) -> Acyl phosphatidylglycerol (n-C16:1) + Sn-Glycero-3-phosphoethanolamine | cytosol | - | pldB | -
Lysophospholipase L2 (acyltransferase, 2-acyl-glycerophosphoglycerol, n-C16:1) | 2-Acyl-sn-glycero-3-phosphoglycerol (n-C16:1) + Phosphatidylglycerol (dihexadec-9-enoyl, n-C16:1) -> Acyl phosphatidylglycerol (n-C16:1) + Glycerophosphoglycerol | cytosol | - | pldB | -
Phosphatidylserine syntase (n-C16:1) | CDP-1,2-dihexadec-9-enoylglycerol + L-Serine -> CMP + H+ + Phosphatidylserine (dihexadec-9-enoyl, n-C16:1) | cytosol | 2.7.8.8 | pssA | -
Phosphatidylserine decarboxylase (n-C16:1) | H+ + Phosphatidylserine (dihexadec-9-enoyl, n-C16:1) -> CO2 + Phosphatidylethanolamine (dihexadec-9enoyl, n-C16:1) | cytosol | 4.1.1.65 | psd | -
Cyclopropane fatty acid synthase (Phosphatidylethanolamine, n-C16:0) | 2 S-Adenosyl-L-methionine + Phosphatidylethanolamine (dihexadec-9enoyl, n-C16:1) -> 2 S-Adenosyl-L-homocysteine + Cyclopropane phosphatidylethanolamine (dihexadec-9,10-cyclo-anoyl, n-C16:0 cyclo) + 2 H+ | cytosol | 2.1.1.79 | cfa | -
Acyl-phosphate:glycerol-3-phosphate acyltransferase (C18:0) | Glycerol 3-phosphate + Octadecanoyl-phosphate (n-C18:0) -> 1-octadecanoyl-sn-glycerol 3-phosphate + H+ + Phosphate | cytosol | - | plsY | -
1-octadecanoyl-sn-glycerol 3-phosphate O-acyltransferase (n-C18:0) | 1-octadecanoyl-sn-glycerol 3-phosphate + Octadecanoyl-ACP (n-C18:0ACP) -> Acyl carrier protein + 1,2-dioctadecanoyl-sn-glycerol 3-phosphate | cytosol | 2.3.1.51 | plsC | -
CDP-diacylglycerol synthetase (n-C18:0) | CTP + H+ + 1,2-dioctadecanoyl-sn-glycerol 3-phosphate -> CDP-1,2-dioctadecanoylglycerol + Diphosphate | cytosol | 2.7.7.41 | cdsA | -
CDP-Diacylglycerol pyrophostatase (n-C18:0) | CDP-1,2-dioctadecanoylglycerol + H2O -> CMP + 2 H+ + 1,2-dioctadecanoyl-sn-glycerol 3-phosphate | cytosol | 3.6.1.26 | cdh | -
Phosphatidate phosphatase (n-C18:0) | H2O + 1,2-dioctadecanoyl-sn-glycerol 3-phosphate -> 1,2-Diacyl-sn-glycerol (dioctadecanoyl, n-C18:0) + Phosphate | cytosol | - | pgpB | -
Diacylglycerol kinase (n-C18:0) | 1,2-Diacyl-sn-glycerol (dioctadecanoyl, n-C18:0) + ATP -> ADP + H+ + 1,2-dioctadecanoyl-sn-glycerol 3-phosphate | cytosol | - | dgkA | -
Phosphatidylglycerol synthase (n-C18:0) | CDP-1,2-dioctadecanoylglycerol + Glycerol 3-phosphate -> CMP + H+ + Phosphatidylglycerophosphate (dioctadecanoyl, n-C18:0) | cytosol | 2.7.8.5 | pgsA | -
Phosphatidylglycerol phosphate phosphatase (n-C18:0) | H2O + Phosphatidylglycerophosphate (dioctadecanoyl, n-C18:0) -> Phosphatidylglycerol (dioctadecanoyl, n-C18:0) + Phosphate | cytosol | 3.1.3.27 | pgpA or pgpB | -
Lysophospholipase L2 (acyltransferase, 2-acyl-glycerophosphoethanolamine, n-C18:0) | 2-Acyl-sn-glycero-3-phosphoethanolamine (n-C18:0) + Phosphatidylglycerol (dioctadecanoyl, n-C18:0) -> Acyl phosphatidylglycerol (n-C18:0) + Sn-Glycero-3-phosphoethanolamine | cytosol | - | pldB | -
Lysophospholipase L2 (acyltransferase, 2-acyl-glycerophosphoglycerol, n-C18:0) | 2-Acyl-sn-glycero-3-phosphoglycerol (n-C18:0) + Phosphatidylglycerol (dioctadecanoyl, n-C18:0) -> Acyl phosphatidylglycerol (n-C18:0) + Glycerophosphoglycerol | cytosol | - | pldB | -
Phosphatidylserine syntase (n-C18:0) | CDP-1,2-dioctadecanoylglycerol + L-Serine -> CMP + H+ + Phosphatidylserine (dioctadecanoyl, n-C18:0) | cytosol | 2.7.8.8 | pssA | -
Phosphatidylserine decarboxylase (n-C18:0) | H+ + Phosphatidylserine (dioctadecanoyl, n-C18:0) -> CO2 + Phosphatidylethanolamine (dioctadecanoyl, n-C18:0) | cytosol | 4.1.1.65 | psd | -
Acyl-phosphate:glycerol-3-phosphate acyltransferase (C18:1) | Glycerol 3-phosphate + Octadecanoyl-phosphate (n-C18:1) -> 1-octadec-11-enoyl-sn-glycerol 3-phosphate + H+ + Phosphate | cytosol | - | plsY | -
1-octadec-7-enoyl-sn-glycerol 3-phosphate O-acyltransferase (n-C18:1) | 1-octadec-11-enoyl-sn-glycerol 3-phosphate + Cis-octadec-11-enoyl-[acyl-carrier protein] (n-C18:1) -> Acyl carrier protein + 1,2-dioctadec-11-enoyl-sn-glycerol 3-phosphate | cytosol | 2.3.1.51 | plsC | -
CDP-diacylglycerol synthetase (n-C18:1) | CTP + H+ + 1,2-dioctadec-11-enoyl-sn-glycerol 3-phosphate -> CDP-1,2-dioctadec-11-enoylglycerol + Diphosphate | cytosol | 2.7.7.41 | cdsA | -
CDP-Diacylglycerol pyrophostatase (n-C18:1) | CDP-1,2-dioctadec-11-enoylglycerol + H2O -> CMP + 2 H+ + 1,2-dioctadec-11-enoyl-sn-glycerol 3-phosphate | cytosol | 3.6.1.26 | cdh | -
Phosphatidate phosphatase (n-C18:1) | H2O + 1,2-dioctadec-11-enoyl-sn-glycerol 3-phosphate -> 1,2-Diacyl-sn-glycerol (dioctadec-11-enoyl, n-C18:1) + Phosphate | cytosol | - | pgpB | -
Diacylglycerol kinase (n-C18:1) | 1,2-Diacyl-sn-glycerol (dioctadec-11-enoyl, n-C18:1) + ATP -> ADP + H+ + 1,2-dioctadec-11-enoyl-sn-glycerol 3-phosphate | cytosol | - | dgkA | -
Phosphatidylglycerol synthase (n-C18:1) | CDP-1,2-dioctadec-11-enoylglycerol + Glycerol 3-phosphate -> CMP + H+ + Phosphatidylglycerophosphate (dioctadec-11-enoyl, n-C18:1) | cytosol | 2.7.8.5 | pgsA | -
Phosphatidylglycerol phosphate phosphatase (n-C18:1) | H2O + Phosphatidylglycerophosphate (dioctadec-11-enoyl, n-C18:1) -> Phosphatidylglycerol (dioctadec-11-enoyl, n-C18:1) + Phosphate | cytosol | 3.1.3.27 | pgpB or pgpA | -
Cyclopropane fatty acid synthase (Phosphatidylglycerol, n-C18:0) | 2 S-Adenosyl-L-methionine + Phosphatidylglycerol (dioctadec-11-enoyl, n-C18:1) -> 2 S-Adenosyl-L-homocysteine + Cyclopropane phosphatidylglycerol (dioctadec-11,12-cyclo-anoyl, n-C18:0 cyclo) + 2 H+ | cytosol | 2.1.1.79 | cfa | -
Lysophospholipase L2 (acyltransferase, 2-acyl-glycerophosphoethanolamine, n-C18:1) | 2-Acyl-sn-glycero-3-phosphoethanolamine (n-C18:1) + Phosphatidylglycerol (dioctadec-11-enoyl, n-C18:1) -> Acyl phosphatidylglycerol (n-C18:1) + Sn-Glycero-3-phosphoethanolamine | cytosol | - | pldB | -
Lysophospholipase L2 (acyltransferase, 2-acyl-glycerophosphoglycerol, n-C18:1) | 2-Acyl-sn-glycero-3-phosphoglycerol (n-C18:1) + Phosphatidylglycerol (dioctadec-11-enoyl, n-C18:1) -> Acyl phosphatidylglycerol (n-C18:1) + Glycerophosphoglycerol | cytosol | - | pldB | -
Phosphatidylserine syntase (n-C18:1) | CDP-1,2-dioctadec-11-enoylglycerol + L-Serine -> CMP + H+ + Phosphatidylserine (dioctadec-11-enoyl, n-C18:1) | cytosol | 2.7.8.8 | pssA | -
Phosphatidylserine decarboxylase (n-C18:1) | H+ + Phosphatidylserine (dioctadec-11-enoyl, n-C18:1) -> CO2 + Phosphatidylethanolamine (dioctadec-11-enoyl, n-C18:1) | cytosol | 4.1.1.65 | psd | -
Cyclopropane fatty acid synthase (Phosphatidylethanolamine, n-C18:0) | 2 S-Adenosyl-L-methionine + Phosphatidylethanolamine (dioctadec-11-enoyl, n-C18:1) -> 2 S-Adenosyl-L-homocysteine + Cyclopropane phosphatidylethanolamine (dioctadec-11,12-cyclo-anoyl, n-C18:0 cyclo) + 2 H+ | cytosol | 2.1.1.79 | cfa | -
Glycerol-3-phosphate acyltransferase (C12:0) | Dodecanoyl-ACP (n-C12:0ACP) + Glycerol 3-phosphate -> 1-dodecanoyl-sn-glycerol 3-phosphate + Acyl carrier protein | cytosol | 2.3.1.15 | acpP and plsB | -
Glycerol-3-phosphate acyltransferase (C14:0) | Glycerol 3-phosphate + Myristoyl-ACP (n-C14:0ACP) -> 1-tetradecanoyl-sn-glycerol 3-phosphate + Acyl carrier protein | cytosol | 2.3.1.15 | acpP and plsB | -
Glycerol-3-phosphate acyltransferase (C14:1) | Glycerol 3-phosphate + Cis-tetradec-7-enoyl-[acyl-carrier protein] (n-C14:1) -> 1-tetradec-7-enoyl-sn-glycerol 3-phosphate + Acyl carrier protein | cytosol | 2.3.1.15 | acpP and plsB | -
Glycerol-3-phosphate acyltransferase (C16:0) | Glycerol 3-phosphate + Palmitoyl-ACP (n-C16:0ACP) -> 1-hexadecanoyl-sn-glycerol 3-phosphate + Acyl carrier protein | cytosol | 2.3.1.15 | acpP and plsB | -
Glycerol-3-phosphate acyltransferase (C16:1) | Glycerol 3-phosphate + Cis-hexadec-9-enoyl-[acyl-carrier protein] (n-C16:1) -> 1-hexadec-9-enoyl-sn-glycerol 3-phosphate + Acyl carrier protein | cytosol | 2.3.1.15 | acpP and plsB | -
Glycerol-3-phosphate acyltransferase (C18:0) | Glycerol 3-phosphate + Octadecanoyl-ACP (n-C18:0ACP) -> 1-octadecanoyl-sn-glycerol 3-phosphate + Acyl carrier protein | cytosol | 2.3.1.15 | acpP and plsB | -
Glycerol-3-phosphate acyltransferase (C18:1) | Glycerol 3-phosphate + Cis-octadec-11-enoyl-[acyl-carrier protein] (n-C18:1) -> 1-octadec-11-enoyl-sn-glycerol 3-phosphate + Acyl carrier protein | cytosol | 2.3.1.15 | acpP and plsB | -
Phosphatidylserine syntase (n-C14:0) | CDP-1,2-ditetradecanoylglycerol + L-Serine -> CMP + H+ + Phosphatidylserine (ditetradecanoyl, n-C14:0) | cytosol | - | pssA | -
Phosphatidylserine decarboxylase (n-C14:0) | H+ + Phosphatidylserine (ditetradecanoyl, n-C14:0) -> CO2 + Phosphatidylethanolamine (ditetradecanoyl, n-C14:0) | cytosol | - | psd | -
Lysophospholipase L2 (acyltransferase, 2-acyl-glycerophosphoglycerol, n-C12:0) | 2-Acyl-sn-glycero-3-phosphoglycerol (n-C12:0) + Phosphatidylglycerol (didodecanoyl, n-C12:0) -> Acyl phosphatidylglycerol (n-C12:0) + Glycerophosphoglycerol | cytosol | - | pldB | -
Phosphatidylserine syntase (n-C12:0) | CDP-1,2-didodecanoylglycerol + L-Serine -> CMP + H+ + Phosphatidylserine (didodecanoyl, n-C12:0) | cytosol | 2.7.8.8 | pssA | -
Phosphatidylserine decarboxylase (n-C12:0) | H+ + Phosphatidylserine (didodecanoyl, n-C12:0) -> CO2 + Phosphatidylethanolamine (didodecanoyl, n-C12:0) | cytosol | 4.1.1.65 | psd | -
Acylphosphatase (C12:0) | Dodecanoly-phosphate (n-C12:0) + H2O -> Dodecanoate (n-C12:0) + 2 H+ + Phosphate | cytosol | - | yccX | -
2-acyl-glycerophospho-ethanolamine acyltransferase (n-C12:0) | 2-Acyl-sn-glycero-3-phosphoethanolamine (n-C12:0) + ATP + Dodecanoate (n-C12:0) -> AMP + Phosphatidylethanolamine (didodecanoyl, n-C12:0) + Diphosphate | cytosol | - | aas | -
2-acyl-glycerophospho-glycerol acyltransferase (n-C12:0) | 2-Acyl-sn-glycero-3-phosphoglycerol (n-C12:0) + ATP + Dodecanoate (n-C12:0) -> AMP + Phosphatidylglycerol (didodecanoyl, n-C12:0) + Diphosphate | cytosol | - | aas | -
Acyl-(acyl carrier protein):phosphate acyltransferase (C14:0) | H+ + Myristoyl-ACP (n-C14:0ACP) + Phosphate -> Acyl carrier protein + Tetradecanoyl-phosphate (n-C14:0) | cytosol | - | acpP and plsX | -
Acylphosphatase (C14:0) | H2O + Tetradecanoyl-phosphate (n-C14:0) -> 2 H+ + Phosphate + Tetradecanoate (n-C14:0) | cytosol | - | yccX | -
2-acyl-glycerophospho-ethanolamine acyltransferase (n-C14:0) | 2-Acyl-sn-glycero-3-phosphoethanolamine (n-C14:0) + ATP + Tetradecanoate (n-C14:0) -> AMP + Phosphatidylethanolamine (ditetradecanoyl, n-C14:0) + Diphosphate | cytosol | - | aas | -
2-acyl-glycerophospho-glycerol acyltransferase (n-C14:0) | 2-Acyl-sn-glycero-3-phosphoglycerol (n-C14:0) + ATP + Tetradecanoate (n-C14:0) -> AMP + Phosphatidylglycerol (ditetradecanoyl, n-C14:0) + Diphosphate | cytosol | - | aas | -
Acyl-(acyl carrier protein):phosphate acyltransferase (C14:1) | H+ + Phosphate + Cis-tetradec-7-enoyl-[acyl-carrier protein] (n-C14:1) -> Acyl carrier protein + Tetradecanoyl-phosphate (n-C14:1) | cytosol | - | acpP and plsX | -
Acylphosphatase (C14:1) | H2O + Tetradecanoyl-phosphate (n-C14:1) -> 2 H+ + Phosphate + Tetradecenoate (n-C14:1) | cytosol | - | yccX | -
2-acyl-glycerophospho-ethanolamine acyltransferase (n-C14:1) | 2-Acyl-sn-glycero-3-phosphoethanolamine (n-C14:1) + ATP + Tetradecenoate (n-C14:1) -> AMP + Phosphatidylethanolamine (ditetradec-7-enoyl, n-C14:1) + Diphosphate | cytosol | - | aas | -
2-acyl-glycerophospho-glycerol acyltransferase (n-C14:1) | 2-Acyl-sn-glycero-3-phosphoglycerol (n-C14:1) + ATP + Tetradecenoate (n-C14:1) -> AMP + Phosphatidylglycerol (ditetradec-7-enoyl, n-C14:1) + Diphosphate | cytosol | - | aas | -
Acyl-(acyl carrier protein):phosphate acyltransferase (C16:0) | H+ + Palmitoyl-ACP (n-C16:0ACP) + Phosphate -> Acyl carrier protein + Hexadecanoyl-phosphate (n-C16:0) | cytosol | - | acpP and plsX | -
Acylphosphatase (C16:0) | H2O + Hexadecanoyl-phosphate (n-C16:0) -> 2 H+ + Hexadecanoate (n-C16:0) + Phosphate | cytosol | - | yccX | -
2-acyl-glycerophospho-ethanolamine acyltransferase (n-C16:0) | 2-Acyl-sn-glycero-3-phosphoethanolamine (n-C16:0) + ATP + Hexadecanoate (n-C16:0) -> AMP + Phosphatidylethanolamine (dihexadecanoyl, n-C16:0) + Diphosphate | cytosol | 2.3.1.40 | aas | -
2-acyl-glycerophospho-glycerol acyltransferase (n-C16:0) | 2-Acyl-sn-glycero-3-phosphoglycerol (n-C16:0) + ATP + Hexadecanoate (n-C16:0) -> AMP + Phosphatidylglycerol (dihexadecanoyl, n-C16:0) + Diphosphate | cytosol | - | aas | -
Acyl-(acyl carrier protein):phosphate acyltransferase (C16:1) | H+ + Cis-hexadec-9-enoyl-[acyl-carrier protein] (n-C16:1) + Phosphate -> Acyl carrier protein + Hexadecanoyl-phosphate (n-C16:1) | cytosol | - | acpP and plsX | -
Acylphosphatase (C16:1) | H2O + Hexadecanoyl-phosphate (n-C16:1) -> 2 H+ + Hexadecenoate (n-C16:1) + Phosphate | cytosol | - | yccX | -
2-acyl-glycerophospho-ethanolamine acyltransferase (n-C16:1) | 2-Acyl-sn-glycero-3-phosphoethanolamine (n-C16:1) + ATP + Hexadecenoate (n-C16:1) -> AMP + Phosphatidylethanolamine (dihexadec-9enoyl, n-C16:1) + Diphosphate | cytosol | - | aas | -
2-acyl-glycerophospho-glycerol acyltransferase (n-C16:1) | 2-Acyl-sn-glycero-3-phosphoglycerol (n-C16:1) + ATP + Hexadecenoate (n-C16:1) -> AMP + Phosphatidylglycerol (dihexadec-9-enoyl, n-C16:1) + Diphosphate | cytosol | - | aas | -
Acyl-(acyl carrier protein):phosphate acyltransferase (C18:0) | H+ + Octadecanoyl-ACP (n-C18:0ACP) + Phosphate -> Acyl carrier protein + Octadecanoyl-phosphate (n-C18:0) | cytosol | - | acpP and plsX | -
Acylphosphatase (C18:0) | H2O + Octadecanoyl-phosphate (n-C18:0) -> 2 H+ + Octadecanoate (n-C18:0) + Phosphate | cytosol | - | yccX | -
2-acyl-glycerophospho-ethanolamine acyltransferase (n-C18:0) | 2-Acyl-sn-glycero-3-phosphoethanolamine (n-C18:0) + ATP + Octadecanoate (n-C18:0) -> AMP + Phosphatidylethanolamine (dioctadecanoyl, n-C18:0) + Diphosphate | cytosol | 2.3.1.40 | aas | -
2-acyl-glycerophospho-glycerol acyltransferase (n-C18:0) | 2-Acyl-sn-glycero-3-phosphoglycerol (n-C18:0) + ATP + Octadecanoate (n-C18:0) -> AMP + Phosphatidylglycerol (dioctadecanoyl, n-C18:0) + Diphosphate | cytosol | - | aas | -
Acyl-(acyl carrier protein):phosphate acyltransferase (C18:1) | H+ + Cis-octadec-11-enoyl-[acyl-carrier protein] (n-C18:1) + Phosphate -> Acyl carrier protein + Octadecanoyl-phosphate (n-C18:1) | cytosol | - | acpP and plsX | -
Acylphosphatase (C18:1) | H2O + Octadecanoyl-phosphate (n-C18:1) -> 2 H+ + Octadecenoate (n-C18:1) + Phosphate | cytosol | - | yccX | -
2-acyl-glycerophospho-ethanolamine acyltransferase (n-C18:1) | 2-Acyl-sn-glycero-3-phosphoethanolamine (n-C18:1) + ATP + Octadecenoate (n-C18:1) -> AMP + Phosphatidylethanolamine (dioctadec-11-enoyl, n-C18:1) + Diphosphate | cytosol | - | aas | -

Subsystem: Glycerophospholipid Metabolism